Organism: Mus musculus
Category: Metabolic
Propagated by homology from PW018570

Summary
A triglyceride (TG, triacylglycerol, TAG, or triacylglyceride) is an ester derived from glycerol and three fatty acids. Triglycerides are the main constituents of body fat in humans and other animals, as well as vegetable fat. They are also present in the blood to enable the bidirectional transference of adipose fat and blood glucose from the liver, and are a major component of human skin oils (Wikipedia). De novo biosynthesis of triglycerides is also known as the phosphatidic acid pathway, and it is mainly associated with the liver and adipose tissue. All membrane-localized enzymes are coloured dark green in the image. First, dihydroxyacetone phosphate (or glycerone phosphate) from glycolysis is used by the cytosolic enzyme glycerol-3-phosphate dehydrogenase [NAD(+)] to synthesize sn-glycerol 3-phosphate. Second, the mitochondrial outer membrane enzyme glycerol-3-phosphate acyltransferase esterifies an acyl-group to the sn-1 position of sn-glycerol 3-phosphate to form 1-acyl-sn-glycerol 3-phosphate (lysophosphatidic acid or LPA). The next three steps are localized to the endoplasmic reticulum membrane. The enzyme 1-acyl-sn-glycerol-3-phosphate acyltransferase converts LPA into phosphatidic acid (1,2-diacyl-sn-glycerol 3-phosphate) by esterifying an acyl-group to the sn-2 position of the glycerol backbone. Next, magnesium-dependent phosphatidate phosphatase catalyzes the conversion of phosphatidic acid into diacylglycerol. Last, the enzyme diacylglycerol O-acyltransferase synthesizes triacylglycerol from diacylglycerol and a fatty acyl-CoA.

Proteins
Diacylglycerol O-acyltransferase 1 (Dgat1, Q9Z2A7); Glycerol-3-phosphate acyltransferase 1, mitochondrial (Gpam, Q61586); Phosphatidate phosphatase LPIN1 (Lpin1, Q91ZP3); 1-acyl-sn-glycerol-3-phosphate acyltransferase beta (Agpat2, Q8K3K7); Glycerol-3-phosphate dehydrogenase [NAD(+)], cytoplasmic (Gpd1, P13707)

Metabolites
Coenzyme A; DG(16:0/20:0/0:0); Dihydroxyacetone phosphate; Eicosanoyl-CoA; Glycerol 3-phosphate; Hydrogen Ion; LPA(16:0/0:0); NAD; NADH; PA(16:0/20:0); Palmityl-CoA; Phosphate; TG(16:0/20:0/24:0); Tetracosanoyl-CoA; Water

Reactions and transport
1. NADH + Dihydroxyacetone phosphate + Hydrogen Ion => NAD + Glycerol 3-phosphate; catalysed by Glycerol-3-phosphate dehydrogenase [NAD(+)], cytoplasmic (Gpd1)
2. Palmityl-CoA + Glycerol 3-phosphate => Coenzyme A + LPA(16:0/0:0); catalysed by Glycerol-3-phosphate acyltransferase 1, mitochondrial (Gpam)
3. Transport: LPA(16:0/0:0) [Mitochondrial Outer Membrane] => LPA(16:0/0:0) [Endoplasmic Reticulum Membrane]
4. Eicosanoyl-CoA + LPA(16:0/0:0) => Coenzyme A + PA(16:0/20:0); catalysed by 1-acyl-sn-glycerol-3-phosphate acyltransferase beta (Agpat2)
5. Water + PA(16:0/20:0) => DG(16:0/20:0/0:0) + Phosphate; catalysed by Phosphatidate phosphatase LPIN1 (Lpin1)
6. Tetracosanoyl-CoA + DG(16:0/20:0/0:0) => Coenzyme A + TG(16:0/20:0/24:0); catalysed by Diacylglycerol O-acyltransferase 1 (Dgat1)

Linked pathways
Glycolysis via Dihydroxyacetone phosphate

References
PMID 8944226

Pathway: De Novo Triacylglycerol Biosynthesis TG(16:0/20:0/24:0) (SMP0065334, PW066344)